Glycerophospholipid metabolism in Ralstonia pickettii 12J
Subsystem of KBase model GCF_000020205.1, a genome-scale metabolic model of Ralstonia pickettii 12J. It holds 105 reactions and 17 genes.
The model file names no subsystems; reactions are grouped by the subsystem or pathway that their identifiers have in BiGG, VMH, KEGG or MetaCyc, so a group may be only a fragment of its pathway.

1. Lysophospholipase L1 (2-acylglycerophosphoethanolamine, n-C16:1) (periplasm), EC 3.1.1.5
   H2O + 1-Acyl-sn-glycero-3-phosphoethanolamine hexadec-9-enoyl <=> H+ + Glycerophosphoethanolamine + hexadecenoate  (cytosol)
   Genes: RPIC_RS17555

2. Lysophospholipase L2 (2-acylglycerophosphoethanolamine, n-C12:0), EC 3.1.1.5
   H2O + 2-Acyl-sn-glycero-3-phosphoethanolamine dodecanoyl <=> H+ + Glycerophosphoethanolamine + ddca  (cytosol)
   Genes: RPIC_RS17555

3. Lysophospholipase L1 (2-acylglycerophosphoethanolamine, n-C18:1) (periplasm), EC 3.1.1.5
   H2O + L-2-Lysophosphatidylethanolamine <=> H+ + Glycerophosphoethanolamine + octadecenoate  (cytosol)
   Genes: RPIC_RS17555

4. Lysophospholipase L2 (2-acylglycerophosphoethanolamine, n-C16:0), EC 3.1.1.5
   H2O + 2-Acyl-sn-glycero-3-phosphoethanolamine (n-C16:0) <=> H+ + Palmitate + Glycerophosphoethanolamine  (cytosol)
   Genes: RPIC_RS17555

5. Lysophospholipase L1 (2-acylglycerophosphotidate, n-C16:0) (periplasm), EC 3.1.1.5
   H2O + 1-hexadecanoyl-sn-glycerol 3-phosphate <=> 2 H+ + Glycerol-3-phosphate + Palmitate  (cytosol)
   Genes: RPIC_RS17555

6. Lysophospholipase L2 (2-acylglycerophosphotidate, n-C12:0), EC 3.1.1.5
   H2O + 2-dodecanoyl-sn-glycerol 3-phosphate <=> 2 H+ + Glycerol-3-phosphate + ddca  (cytosol)
   Genes: RPIC_RS17555

7. Lysophospholipase L1 (2-acylglycerophosphotidate, n-C12:0) (periplasm), EC 3.1.1.5
   H2O + 1-dodecanoyl-sn-glycerol 3-phosphate <=> H+ + Glycerol-3-phosphate + ddca  (cytosol)
   Genes: RPIC_RS17555

8. Lysophospholipase L2 (2-acylglycerophosphotidate, n-C18:1), EC 3.1.1.5
   H2O + 2-octadec-11-enoyl-sn-glycerol 3-phosphate <=> 2 H+ + Glycerol-3-phosphate + octadecenoate  (cytosol)
   Genes: RPIC_RS17555

9. Lysophospholipase L1 (2-acylglycerophosphotidate, n-C18:1) (periplasm), EC 3.1.1.5
   H2O + 1-octadec-11-enoyl-sn-glycerol 3-phosphate <=> 2 H+ + Glycerol-3-phosphate + octadecenoate  (cytosol)
   Genes: RPIC_RS17555

10. sn-Glycerol-3-phosphate:NADP+ 2-oxidoreductase, EC 1.1.1.94
   NADP + Glycerol-3-phosphate <=> NADPH + H+ + Glycerone-phosphate  (cytosol)
   Genes: RPIC_RS01035

11. sn-Glycerol-3-phosphate:NAD+ 2-oxidoreductase, EC 1.1.1.8, 1.1.1.94
   NAD + Glycerol-3-phosphate <=> NADH + H+ + Glycerone-phosphate  (cytosol)
   Genes: RPIC_RS01035

12. sn-Glycerol-3-phosphate:(acceptor) 2-oxidoreductase, EC 1.1.5.3, 1.1.99.5
   FAD + H+ + Glycerol-3-phosphate <=> Glycerone-phosphate + FADH2  (cytosol)
   Genes: RPIC_RS16475

13. glycerol-3-phosphate acyltransferase (C18:0), EC 2.3.1.15
   H+ + Glycerol-3-phosphate + Octadecanoyl-ACP => ACP + 1-octadecanoyl-sn-glycerol 3-phosphate  (cytosol)
   Genes: RPIC_RS13905 and RPIC_RS04495

14. Lysophospholipase L1 (2-acylglycerophosphotidate, n-C18:0) (periplasm), EC 3.1.1.5
   H2O + 1-octadecanoyl-sn-glycerol 3-phosphate <=> H+ + Glycerol-3-phosphate + ocdca  (cytosol)
   Genes: RPIC_RS17555

15. Phosphatidylglycerol synthase (n-C16:0), EC 2.7.8.5
   Glycerol-3-phosphate + CDP-1,2-dihexadecanoylglycerol <=> CMP + Phosphatidylglycerophosphate dihexadecanoyl  (cytosol)
   Genes: RPIC_RS04610

16. phosphatidylglycerol phosphate phosphatase (n-C16:0), EC 3.1.3.27
   H2O + Phosphatidylglycerophosphate dihexadecanoyl => Phosphate + H+ + Phosphatidylglycerol dihexadecanoyl  (cytosol)
   Genes: RPIC_RS14850

17. Phosphatidylglycerol synthase (n-C18:1), EC 2.7.8.5
   Glycerol-3-phosphate + CDP-1,2-dioctadec-11-enoylglycerol <=> CMP + Phosphatidylglycerophosphate dioctadec-11-enoyl  (cytosol)
   Genes: RPIC_RS04610

18. phosphatidylglycerol phosphate phosphatase (n-C18:1), EC 3.1.3.27
   H2O + Phosphatidylglycerophosphate dioctadec-11-enoyl => Phosphate + H+ + Phosphatidylglycerol dioctadec-11-enoyl  (cytosol)
   Genes: RPIC_RS14850

19. Lysophospholipase L2 (2-acylglycerophosphotidate, n-C18:0), EC 3.1.1.5
   H2O + 2-octadecanoyl-sn-glycerol 3-phosphate <=> 2 H+ + Glycerol-3-phosphate + ocdca  (cytosol)
   Genes: RPIC_RS17555

20. Lysophospholipase L2 (2-acylglycerophosphotidate, n-C16:1), EC 3.1.1.5
   H2O + 2-hexadec-9-enoyl-sn-glycerol 3-phosphate <=> 2 H+ + Glycerol-3-phosphate + hexadecenoate  (cytosol)
   Genes: RPIC_RS17555

21. glycerol-3-phosphate acyltransferase (C12:0), EC 2.3.1.15
   Glycerol-3-phosphate + Dodecanoyl-ACP => ACP + 1-dodecanoyl-sn-glycerol 3-phosphate  (cytosol)
   Genes: RPIC_RS13905 and RPIC_RS04495

22. 1-tetradecanoyl-sn-glycerol 3-phosphate O-acyltransferase (n-C12:0), EC 2.3.1.51
   H+ + Dodecanoyl-ACP + 1-dodecanoyl-sn-glycerol 3-phosphate => ACP + 1,2-didodecanoyl-sn-glycerol 3-phosphate  (cytosol)
   Genes: RPIC_RS03040 and RPIC_RS01955

23. CDP-diacylglycerol synthetase (n-C12:0), EC 2.7.7.41
   CTP + 1,2-didodecanoyl-sn-glycerol 3-phosphate <=> PPi + H+ + CDP-1,2-didodecanoylglycerol  (cytosol)
   Genes: RPIC_RS06375

24. Phosphatidylserine syntase (n-C12:0), EC 2.7.8.8
   L-Serine + CDP-1,2-didodecanoylglycerol => CMP + 2 H+ + phosphatidylserine didodecanoyl  (cytosol)
   Genes: RPIC_RS10940

25. Phosphatidylserine decarboxylase (n-C12:0), EC 4.1.1.65
   2 H+ + phosphatidylserine didodecanoyl <=> CO2 + phosphatidylethanolamine didodecanoyl  (cytosol)
   Genes: RPIC_RS10945

26. Phosphatidylglycerol synthase (n-C12:0), EC 2.7.8.5
   Glycerol-3-phosphate + CDP-1,2-didodecanoylglycerol <=> CMP + Phosphatidylglycerophosphate didodecanoyl  (cytosol)
   Genes: RPIC_RS04610

27. phosphatidylglycerol phosphate phosphatase (n-C14:0), EC 3.1.3.27
   H2O + Phosphatidylglycerophosphate didodecanoyl => Phosphate + H+ + Phosphatidylglycerol didodecanoyl  (cytosol)
   Genes: RPIC_RS14850

28. diacylglycerol kinase (n-C12:0), EC 2.7.1.107
   ATP + 1,2-Diacyl-sn-glycerol didodecanoyl <=> ADP + 1,2-didodecanoyl-sn-glycerol 3-phosphate  (cytosol)
   Genes: RPIC_RS11000

29. Phosphatidylglycerol synthase (n-C18:0), EC 2.7.8.5
   Glycerol-3-phosphate + CDP-1,2-dioctadecanoylglycerol <=> CMP + Phosphatidylglycerophosphate dioctadecanoyl  (cytosol)
   Genes: RPIC_RS04610

30. phosphatidylglycerol phosphate phosphatase (n-C18:0), EC 3.1.3.27
   H2O + Phosphatidylglycerophosphate dioctadecanoyl => Phosphate + H+ + Phosphatidylglycerol dioctadecanoyl  (cytosol)
   Genes: RPIC_RS14850

31. Lysophospholipase L2 (2-acylglycerophosphotidate, n-C16:0), EC 3.1.1.5
   H2O + 2-hexadecanoyl-sn-glycerol 3-phosphate <=> 2 H+ + Glycerol-3-phosphate + Palmitate  (cytosol)
   Genes: RPIC_RS17555

32. glycerol-3-phosphate acyltransferase (C14:0), EC 2.3.1.15
   Glycerol-3-phosphate + Myristoyl-ACP => ACP + 1-tetradecanoyl-sn-glycerol 3-phosphate  (cytosol)
   Genes: RPIC_RS13905 and RPIC_RS04495

33. 1-tetradecanoyl-sn-glycerol 3-phosphate O-acyltransferase (n-C14:0), EC 2.3.1.51
   H+ + Myristoyl-ACP + 1-tetradecanoyl-sn-glycerol 3-phosphate => ACP + 1,2-ditetradecanoyl-sn-glycerol 3-phosphate  (cytosol)
   Genes: RPIC_RS03040 and RPIC_RS01955

34. CDP-diacylglycerol synthetase (n-C14:0), EC 2.7.7.41
   CTP + 1,2-ditetradecanoyl-sn-glycerol 3-phosphate <=> PPi + H+ + CDP-1,2-ditetradecanoylglycerol  (cytosol)
   Genes: RPIC_RS06375

35. Phosphatidylserine syntase (n-C14:0), EC 2.7.8.8
   L-Serine + CDP-1,2-ditetradecanoylglycerol => CMP + 2 H+ + phosphatidylserine ditetradecanoyl  (cytosol)
   Genes: RPIC_RS10940

36. Phosphatidylserine decarboxylase (n-C14:0), EC 4.1.1.65
   2 H+ + phosphatidylserine ditetradecanoyl <=> CO2 + phosphatidylethanolamine ditetradecanoyl  (cytosol)
   Genes: RPIC_RS10945

37. Phosphatidylglycerol synthase (n-C14:0), EC 2.7.8.5
   Glycerol-3-phosphate + CDP-1,2-ditetradecanoylglycerol <=> CMP + Phosphatidylglycerophosphate ditetradecanoyl  (cytosol)
   Genes: RPIC_RS04610

38. phosphatidylglycerol phosphate phosphatase (n-C14:0), EC 3.1.3.27
   H2O + Phosphatidylglycerophosphate ditetradecanoyl => Phosphate + H+ + Phosphatidylglycerol ditetradecanoyl  (cytosol)
   Genes: RPIC_RS14850

39. diacylglycerol kinase (n-C14:0), EC 2.7.1.107
   ATP + 1,2-Diacyl-sn-glycerol ditetradecanoyl <=> ADP + 1,2-ditetradecanoyl-sn-glycerol 3-phosphate  (cytosol)
   Genes: RPIC_RS11000

40. Lysophospholipase L1 (2-acylglycerophosphotidate, n-C14:0) (periplasm), EC 3.1.1.5
   H2O + 1-tetradecanoyl-sn-glycerol 3-phosphate <=> H+ + Glycerol-3-phosphate + Myristic acid  (cytosol)
   Genes: RPIC_RS17555

41. glycerol-3-phosphate acyltransferase (C18:1), EC 2.3.1.15
   2 H+ + Glycerol-3-phosphate + Octadecenoyl-ACP => ACP + 1-octadec-11-enoyl-sn-glycerol 3-phosphate  (cytosol)
   Genes: RPIC_RS13905 and RPIC_RS04495

42. 1-octadec-7-enoyl-sn-glycerol 3-phosphate O-acyltransferase (n-C18:1), EC 2.3.1.51
   H+ + Octadecenoyl-ACP + 1-octadec-11-enoyl-sn-glycerol 3-phosphate => ACP + 1,2-dioctadec-11-enoyl-sn-glycerol 3-phosphate  (cytosol)
   Genes: RPIC_RS03040 and RPIC_RS01955

43. diacylglycerol kinase (n-C18:1), EC 2.7.1.107
   ATP + 1,2-Diacyl-sn-glycerol dioctadec-11-enoyl <=> ADP + 1,2-dioctadec-11-enoyl-sn-glycerol 3-phosphate  (cytosol)
   Genes: RPIC_RS11000

44. CDP-diacylglycerol synthetase (n-C18:1), EC 2.7.7.41
   CTP + 1,2-dioctadec-11-enoyl-sn-glycerol 3-phosphate <=> PPi + H+ + CDP-1,2-dioctadec-11-enoylglycerol  (cytosol)
   Genes: RPIC_RS06375

45. Phosphatidylserine syntase (n-C18:1), EC 2.7.8.8
   L-Serine + CDP-1,2-dioctadec-11-enoylglycerol => CMP + 2 H+ + phosphatidylserine dioctadec-11-enoyl  (cytosol)
   Genes: RPIC_RS10940

46. Phosphatidylserine decarboxylase (n-C18:1), EC 4.1.1.65
   2 H+ + phosphatidylserine dioctadec-11-enoyl <=> CO2 + phosphatidylethanolamine dioctadec-11-enoyl  (cytosol)
   Genes: RPIC_RS10945

47. Phosphatidylglycerol synthase (n-C14:1), EC 2.7.8.5
   Glycerol-3-phosphate + CDP-1,2-ditetradec-7-enoylglycerol <=> CMP + Phosphatidylglycerophosphate ditetradec-7-enoyl  (cytosol)
   Genes: RPIC_RS04610

48. phosphatidylglycerol phosphate phosphatase (n-C14:1), EC 3.1.3.27
   H2O + Phosphatidylglycerophosphate ditetradec-7-enoyl => Phosphate + H+ + Phosphatidylglycerol ditetradec-7-enoyl  (cytosol)
   Genes: RPIC_RS14850

49. Lysophospholipase L2 (2-acylglycerophosphotidate, n-C14:0), EC 3.1.1.5
   H2O + 2-tetradecanoyl-sn-glycerol 3-phosphate <=> 2 H+ + Glycerol-3-phosphate + Myristic acid  (cytosol)
   Genes: RPIC_RS17555

50. glycerol-3-phosphate acyltransferase (C14:1), EC 2.3.1.15
   2 H+ + Glycerol-3-phosphate + Tetradecenoyl-ACP => ACP + 1-tetradec-7-enoyl-sn-glycerol 3-phosphate  (cytosol)
   Genes: RPIC_RS13905 and RPIC_RS04495

51. Lysophospholipase L1 (2-acylglycerophosphotidate, n-C14:1) (periplasm), EC 3.1.1.5
   H2O + 1-tetradec-7-enoyl-sn-glycerol 3-phosphate => 2 H+ + Glycerol-3-phosphate + tetradecenoate  (cytosol)
   Genes: RPIC_RS17555

52. glycerol-3-phosphate acyltransferase (C16:1), EC 2.3.1.15
   2 H+ + Glycerol-3-phosphate + Hexadecenoyl-ACP => ACP + 1-hexadec-9-enoyl-sn-glycerol 3-phosphate  (cytosol)
   Genes: RPIC_RS13905 and RPIC_RS04495

53. 1-hexadec-7-enoyl-sn-glycerol 3-phosphate O-acyltransferase (n-C16:1), EC 2.3.1.51
   H+ + Hexadecenoyl-ACP + 1-hexadec-9-enoyl-sn-glycerol 3-phosphate => ACP + 1,2-dihexadec-9-enoyl-sn-glycerol 3-phosphate  (cytosol)
   Genes: RPIC_RS03040 and RPIC_RS01955

54. CDP-diacylglycerol synthetase (n-C16:1), EC 2.7.7.41
   CTP + 1,2-dihexadec-9-enoyl-sn-glycerol 3-phosphate <=> PPi + H+ + CDP-1,2-dihexadec-9-enoylglycerol  (cytosol)
   Genes: RPIC_RS06375

55. Phosphatidylserine syntase (n-C16:1), EC 2.7.8.8
   L-Serine + CDP-1,2-dihexadec-9-enoylglycerol => CMP + 2 H+ + phosphatidylserine dihexadec-9-enoyl  (cytosol)
   Genes: RPIC_RS10940

56. Phosphatidylserine decarboxylase (n-C16:1), EC 4.1.1.65
   2 H+ + phosphatidylserine dihexadec-9-enoyl <=> CO2 + phosphatidylethanolamine dihexadec-9enoyl  (cytosol)
   Genes: RPIC_RS10945

57. Phosphatidylglycerol synthase (n-C16:1), EC 2.7.8.5
   Glycerol-3-phosphate + CDP-1,2-dihexadec-9-enoylglycerol <=> CMP + Phosphatidylglycerophosphate dihexadec-9-enoyl  (cytosol)
   Genes: RPIC_RS04610

58. phosphatidylglycerol phosphate phosphatase (n-C16:1), EC 3.1.3.27
   H2O + Phosphatidylglycerophosphate dihexadec-9-enoyl => Phosphate + H+ + Phosphatidylglycerol dihexadec-9-enoyl  (cytosol)
   Genes: RPIC_RS14850

59. diacylglycerol kinase (n-C16:1), EC 2.7.1.107
   ATP + 1,2-Diacyl-sn-glycerol dihexadec-9-enoyl <=> ADP + 1,2-dihexadec-9-enoyl-sn-glycerol 3-phosphate  (cytosol)
   Genes: RPIC_RS11000

60. Lysophospholipase L1 (2-acylglycerophosphotidate, n-C16:1) (periplasm), EC 3.1.1.5
   H2O + 1-hexadec-9-enoyl-sn-glycerol 3-phosphate <=> 2 H+ + Glycerol-3-phosphate + hexadecenoate  (cytosol)
   Genes: RPIC_RS17555

61. glycerol-3-phosphate acyltransferase (C16:0), EC 2.3.1.15
   2 H+ + Glycerol-3-phosphate + Palmitoyl-ACP => ACP + 1-hexadecanoyl-sn-glycerol 3-phosphate  (cytosol)
   Genes: RPIC_RS13905 and RPIC_RS04495

62. 1-hexadecanoyl-sn-glycerol 3-phosphate O-acyltransferase (n-C16:0), EC 2.3.1.51
   H+ + Palmitoyl-ACP + 1-hexadecanoyl-sn-glycerol 3-phosphate => ACP + 1,2-dihexadecanoyl-sn-glycerol 3-phosphate  (cytosol)
   Genes: RPIC_RS03040 and RPIC_RS01955

63. diacylglycerol kinase (n-C16:0), EC 2.7.1.107
   ATP + 1,2-Diacyl-sn-glycerol dihexadecanoyl <=> ADP + 1,2-dihexadecanoyl-sn-glycerol 3-phosphate  (cytosol)
   Genes: RPIC_RS11000

64. CDP-diacylglycerol synthetase (n-C16:0), EC 2.7.7.41
   CTP + 1,2-dihexadecanoyl-sn-glycerol 3-phosphate <=> PPi + H+ + CDP-1,2-dihexadecanoylglycerol  (cytosol)
   Genes: RPIC_RS06375

65. Phosphatidylserine syntase (n-C16:0), EC 2.7.8.8
   L-Serine + CDP-1,2-dihexadecanoylglycerol => CMP + 2 H+ + phosphatidylserine dihexadecanoyl  (cytosol)
   Genes: RPIC_RS10940

66. Phosphatidylserine decarboxylase (n-C16:0), EC 4.1.1.65
   2 H+ + phosphatidylserine dihexadecanoyl <=> CO2 + phosphatidylethanolamine dihexadecanoyl  (cytosol)
   Genes: RPIC_RS10945

67. Lysophospholipase L1 (2-acylglycerophosphoglycerol, n-C16:1) (periplasm), EC 3.1.1.5
   H2O + 1-Acyl-sn-glycero-3-phosphoglycerol hexadec-9-enoyl <=> H+ + Glycerophosphoglycerol + hexadecenoate  (cytosol)
   Genes: RPIC_RS17555

68. Glycerophosphodiester phosphodiesterase (Glycerophosphoglycerol), EC 3.1.4.46
   H2O + Glycerophosphoglycerol => H+ + Glycerol-3-phosphate + Glycerol  (cytosol)
   Genes: RPIC_RS05450 and RPIC_RS01855

69. Lysophospholipase L2 (2-acylglycerophosphoglycerol, n-C12:0), EC 3.1.1.5
   H2O + 2-Acyl-sn-glycero-3-phosphoglycerol dodecanoyl <=> H+ + ddca + Glycerophosphoglycerol  (cytosol)
   Genes: RPIC_RS17555

70. Lysophospholipase L1 (2-acylglycerophosphoethanolamine, n-C12:0) (periplasm), EC 3.1.1.5
   H2O + 1-Acyl-sn-glycero-3-phosphoethanolamine dodecanoyl <=> H+ + Glycerophosphoethanolamine + ddca  (cytosol)
   Genes: RPIC_RS17555

71. Lysophospholipase L2 (2-acylglycerophosphoethanolamine, n-C18:1), EC 3.1.1.5
   H2O + 2-Acyl-sn-glycero-3-phosphoethanolamine octadec-11-enoyl <=> H+ + Glycerophosphoethanolamine + octadecenoate  (cytosol)
   Genes: RPIC_RS17555

72. Lysophospholipase L2 (2-acylglycerophosphoethanolamine, n-C14:0), EC 3.1.1.5
   H2O + 2-Acyl-sn-glycero-3-phosphoethanolamine tetradecanoyl <=> H+ + Glycerophosphoethanolamine + Myristic acid  (cytosol)
   Genes: RPIC_RS17555

73. Lysophospholipase L2 (2-acylglycerophosphoethanolamine, n-C18:0), EC 3.1.1.5
   H2O + 2-Acyl-sn-glycero-3-phosphoethanolamine (n-C18:0) <=> H+ + Glycerophosphoethanolamine + ocdca  (cytosol)
   Genes: RPIC_RS17555

74. Lysophospholipase L1 (2-acylglycerophosphoethanolamine, n-C14:0) (periplasm), EC 3.1.1.5
   H2O + 1-Acyl-sn-glycero-3-phosphoethanolamine tetradecanoyl <=> H+ + Glycerophosphoethanolamine + Myristic acid  (cytosol)
   Genes: RPIC_RS17555

75. sn-Glycero-3-phosphoethanolamine glycerophosphohydrolase, EC 3.1.4.2, 3.1.4.46
   H2O + Glycerophosphoethanolamine => H+ + Glycerol-3-phosphate + Aminoethanol  (cytosol)
   Genes: RPIC_RS05450 and RPIC_RS01855

76. ethanolamine ammonia-lyase (acetaldehyde-forming), EC 4.3.1.7
   Aminoethanol => NH3 + Acetaldehyde  (cytosol)
   Genes: RPIC_RS21340 or RPIC_RS21335

77. Lysophospholipase L1 (2-acylglycerophosphoethanolamine, n-C16:0) (periplasm), EC 3.1.1.5
   H2O + 1-Acyl-sn-glycero-3-phosphoethanolamine hexadecanoyl <=> H+ + Palmitate + Glycerophosphoethanolamine  (cytosol)
   Genes: RPIC_RS17555

78. Lysophospholipase L1 (2-acylglycerophosphoglycerol, n-C16:0) (periplasm), EC 3.1.1.5
   H2O + 1-Acyl-sn-glycero-3-phosphoglycerol hexadecanoyl <=> H+ + Palmitate + Glycerophosphoglycerol  (cytosol)
   Genes: RPIC_RS17555

79. Lysophospholipase L2 (2-acylglycerophosphoglycerol, n-C16:0), EC 3.1.1.5
   H2O + 2-Acyl-sn-glycero-3-phosphoglycerol hexadecanoyl <=> H+ + Palmitate + Glycerophosphoglycerol  (cytosol)
   Genes: RPIC_RS17555

80. Lysophospholipase L1 (2-acylglycerophosphoglycerol, n-C18:0) (periplasm), EC 3.1.1.5
   H2O + 1-Acyl-sn-glycero-3-phosphoglycerol octadecanoyl <=> H+ + ocdca + Glycerophosphoglycerol  (cytosol)
   Genes: RPIC_RS17555

81. Lysophospholipase L2 (2-acylglycerophosphoglycerol, n-C18:0), EC 3.1.1.5
   H2O + 2-Acyl-sn-glycero-3-phosphoglycerol octadecanoyl <=> H+ + ocdca + Glycerophosphoglycerol  (cytosol)
   Genes: RPIC_RS17555

82. Lysophospholipase L1 (2-acylglycerophosphoglycerol, n-C14:1) (periplasm), EC 3.1.1.5
   H2O + 1-Acyl-sn-glycero-3-phosphoglycerol tetradec-7-enoyl <=> H+ + Glycerophosphoglycerol + tetradecenoate  (cytosol)
   Genes: RPIC_RS17555

83. Lysophospholipase L2 (2-acylglycerophosphoglycerol, n-C14:0), EC 3.1.1.5
   H2O + 2-Acyl-sn-glycero-3-phosphoglycerol tetradecanoyl <=> H+ + Glycerophosphoglycerol + Myristic acid  (cytosol)
   Genes: RPIC_RS17555

84. Lysophospholipase L2 (2-acylglycerophosphoglycerol, n-C18:1), EC 3.1.1.5
   H2O + 2-Acyl-sn-glycero-3-phosphoglycerol octadec-11-enoyl <=> H+ + Glycerophosphoglycerol + octadecenoate  (cytosol)
   Genes: RPIC_RS17555

85. Lysophospholipase L1 (2-acylglycerophosphoglycerol, n-C12:0) (periplasm), EC 3.1.1.5
   H2O + 1-Acyl-sn-glycero-3-phosphoglycerol dodecanoyl <=> H+ + ddca + Glycerophosphoglycerol  (cytosol)
   Genes: RPIC_RS17555

86. Lysophospholipase L1 (2-acylglycerophosphoglycerol, n-C14:0) (periplasm), EC 3.1.1.5
   H2O + 1-Acyl-sn-glycero-3-phosphoglycerol tetradecanoyl <=> H+ + Glycerophosphoglycerol + Myristic acid  (cytosol)
   Genes: RPIC_RS17555

87. Lysophospholipase L1 (2-acylglycerophosphoglycerol, n-C18:1) (periplasm), EC 3.1.1.5
   H2O + 1-Acyl-sn-glycero-3-phosphoglycerol octadec-11-enoyl <=> H+ + Glycerophosphoglycerol + octadecenoate  (cytosol)
   Genes: RPIC_RS17555

88. Lysophospholipase L2 (2-acylglycerophosphoglycerol, n-C16:1), EC 3.1.1.5
   H2O + 2-Acyl-sn-glycero-3-phosphoglycerol hexadec-9-enoyl <=> H+ + Glycerophosphoglycerol + hexadecenoate  (cytosol)
   Genes: RPIC_RS17555

89. Lysophospholipase L2 (2-acylglycerophosphoethanolamine, n-C16:1), EC 3.1.1.5
   H2O + 2-Acyl-sn-glycero-3-phosphoethanolamine hexadec-9-enoyl <=> H+ + Glycerophosphoethanolamine + hexadecenoate  (cytosol)
   Genes: RPIC_RS17555

90. Lysophospholipase L1 (2-acylglycerophosphoethanolamine, n-C14:1) (periplasm), EC 3.1.1.5
   H2O + 1-Acyl-sn-glycero-3-phosphoethanolamine tetradec-7-enoyl <=> H+ + Glycerophosphoethanolamine + tetradecenoate  (cytosol)
   Genes: RPIC_RS17555

91. 1-tetradec-7-enoyl-sn-glycerol 3-phosphate O-acyltransferase (n-C14:1), EC 2.3.1.51
   H+ + Tetradecenoyl-ACP + 1-tetradec-7-enoyl-sn-glycerol 3-phosphate => ACP + 1,2-ditetradec-7-enoyl-sn-glycerol 3-phosphate  (cytosol)
   Genes: RPIC_RS03040 and RPIC_RS01955

92. diacylglycerol kinase (n-C14:1), EC 2.7.1.107
   ATP + 1,2-Diacyl-sn-glycerol ditetradec-7-enoyl <=> ADP + 1,2-ditetradec-7-enoyl-sn-glycerol 3-phosphate  (cytosol)
   Genes: RPIC_RS11000

93. CDP-diacylglycerol synthetase (n-C14:1), EC 2.7.7.41
   CTP + 1,2-ditetradec-7-enoyl-sn-glycerol 3-phosphate <=> PPi + H+ + CDP-1,2-ditetradec-7-enoylglycerol  (cytosol)
   Genes: RPIC_RS06375

94. Phosphatidylserine syntase (n-C14:1), EC 2.7.8.8
   L-Serine + CDP-1,2-ditetradec-7-enoylglycerol => CMP + 2 H+ + phosphatidylserine ditetradec-7-enoyl  (cytosol)
   Genes: RPIC_RS10940

95. Phosphatidylserine decarboxylase (n-C14:1), EC 4.1.1.65
   2 H+ + phosphatidylserine ditetradec-7-enoyl <=> CO2 + phosphatidylethanolamine ditetradec-7-enoyl  (cytosol)
   Genes: RPIC_RS10945

96. 1-octadecanoyl-sn-glycerol 3-phosphate O-acyltransferase (n-C18:0), EC 2.3.1.51
   2 H+ + Octadecanoyl-ACP + 1-octadecanoyl-sn-glycerol 3-phosphate => ACP + 1,2-dioctadecanoyl-sn-glycerol 3-phosphate  (cytosol)
   Genes: RPIC_RS03040 and RPIC_RS01955

97. CDP-diacylglycerol synthetase (n-C18:0), EC 2.7.7.41
   CTP + 1,2-dioctadecanoyl-sn-glycerol 3-phosphate <=> PPi + H+ + CDP-1,2-dioctadecanoylglycerol  (cytosol)
   Genes: RPIC_RS06375

98. Phosphatidylserine syntase (n-C18:0), EC 2.7.8.8
   L-Serine + CDP-1,2-dioctadecanoylglycerol => CMP + 2 H+ + phosphatidylserine dioctadecanoyl  (cytosol)
   Genes: RPIC_RS10940

99. Phosphatidylserine decarboxylase (n-C18:0), EC 4.1.1.65
   2 H+ + phosphatidylserine dioctadecanoyl <=> CO2 + phosphatidylethanolamine dioctadecanoyl  (cytosol)
   Genes: RPIC_RS10945

100. diacylglycerol kinase (n-C18:0), EC 2.7.1.107
   ATP + 1,2-Diacyl-sn-glycerol dioctadecanoyl <=> ADP + 1,2-dioctadecanoyl-sn-glycerol 3-phosphate  (cytosol)
   Genes: RPIC_RS11000

101. sn-Glycero-3-phosphocholine glycerophosphohydrolase, EC 3.1.4.2, 3.1.4.46
   H2O + Glycerophosphocholine => H+ + Glycerol-3-phosphate + Choline  (cytosol)
   Genes: RPIC_RS05450 and RPIC_RS01855

102. Lysophospholipase L2 (2-acylglycerophosphoglycerol, n-C14:1), EC 3.1.1.5
   H2O + 2-Acyl-sn-glycero-3-phosphoglycerol tetradec-7-enoyl => H+ + Glycerophosphoglycerol + tetradecenoate  (cytosol)
   Genes: RPIC_RS17555

103. Lysophospholipase L2 (2-acylglycerophosphoethanolamine, n-C14:1), EC 3.1.1.5
   H2O + 2-Acyl-sn-glycero-3-phosphoethanolamine tetradec-7-enoyl => H+ + Glycerophosphoethanolamine + tetradecenoate  (cytosol)
   Genes: RPIC_RS17555

104. Lysophospholipase L1 (2-acylglycerophosphoethanolamine, n-C18:0) (periplasm), EC 3.1.1.5
   H2O + H+ + L-2-Lysophosphatidylethanolamine => Glycerophosphoethanolamine + ocdca  (cytosol)
   Genes: RPIC_RS17555

105. Lysophospholipase L2 (2-acylglycerophosphotidate, n-C14:1), EC 3.1.1.5
   H2O + 2-tetradec-7-enoyl-sn-glycerol 3-phosphate => 2 H+ + Glycerol-3-phosphate + tetradecenoate  (cytosol)
   Genes: RPIC_RS17555